AGORA2 Escherichia coli KTE86: Vitamin B2 metabolism
Organism: Escherichia coli KTE86
16 reactions and 24 genes.

1. 3,4-Dihydroxy-2-butanone-4-phosphate synthase (DB4PS), EC 4.1.99.12
   D-ribulose 5-phosphate(2-) -> 3,4-dihydroxy-2-butanone 4-phosphate + Formate + H+  (cytosol)
   Genes: 1182691.3.3636_6.peg

2. riboflavin synthase (RBFSa), EC 2.5.1.9
   4-(1-D-Ribitylamino)-5-aminouracil + 3,4-dihydroxy-2-butanone 4-phosphate -> 6,7-Dimethyl-8-(1-D-ribityl)lumazine + 2 H2O + phosphate  (cytosol)
   Genes: 1182691.3.608_8.peg

3. riboflavin synthase (RBFSb), EC 2.5.1.9
   2 6,7-Dimethyl-8-(1-D-ribityl)lumazine -> 4-(1-D-Ribitylamino)-5-aminouracil + Riboflavin  (cytosol)
   Genes: 1182691.3.1976_10.peg

4. CTP:riboflavin 5-phosphotransferase (RBF5PT)
   CTP + Riboflavin <-> CDP + FMN + H+  (cytosol)
   Genes: WP_001296434.1

5. Acid Phosphatase (FMN) (ACP1_FMN_), EC 3.1.3.2
   FMN + H2O -> phosphate + Riboflavin  (cytosol)
   Genes: WP_000114251.1

6. Riboflavin Kinase (RBFK), EC 2.7.1.26
   ATP + Riboflavin -> ADP + FMN + H+  (cytosol)
   Genes: 1182691.3.177_19_17.peg

7. FMN Adenylyltransferase (FMNAT), EC 2.7.7.2
   ATP + FMN + H+ -> FAD + Diphosphate  (cytosol)
   Genes: 1182691.3.177_19_17.peg

8. FMN reductase (FMNRx), EC 1.5.1.29
   FMN + H+ + NADH -> Reduced FMN + NAD+  (cytosol)
   Genes: WP_001179443.1 or A1W5_RS17940 or WP_001028095.1

9. diaminohydroxyphosphoribosylaminopryrimidine deaminase (25drapp) (DHPPDA2), EC 3.5.4.26
   2,5-Diamino-6-(ribosylamino)-4-(3H)-pyrimidinone 5-phosphate + H2O + H+ -> 5-Amino-6-(5-phosphoribosylamino)uracil + Ammonium  (cytosol)
   Genes: 1182691.3.607_2_5.peg

10. 5-amino-6-(5-phosphoribosylamino)uracil reductase (APRAUR), EC 1.1.1.193
   5-Amino-6-(5-phosphoribosylamino)uracil + H+ + NADPH -> 5-Amino-6-(5-phosphoribitylamino)uracil + NADP+  (cytosol)
   Genes: 1182691.3.607_2_5.peg

11. pyrimidine phosphatase (PMDPHT), EC 3.1.3.-
   5-Amino-6-(5-phosphoribitylamino)uracil + H2O -> 4-(1-D-Ribitylamino)-5-aminouracil + phosphate  (cytosol)
   Genes: WP_001350296.1

12. Ferroxidase (FERO), EC 1.16.3.1
   4 Fe2+ + 4 H+ + O2 -> 4 Fe3+ + 2 H2O  (cytosol)
   Genes: A1W5_RS18570

13. GTP cyclohydrolase II (GTPCII), EC 3.5.4.25
   GTP + 3 H2O -> 2,5-Diamino-6-hydroxy-4-(5-phosphoribosylamino)-pyrimidine + Formate + 2 H+ + Diphosphate  (cytosol)
   Genes: 1182691.3.1643.peg

14. diaminohydroxyphosphoribosylaminopyrimidine deaminase (DHPPDA), EC 3.5.4.26
   2,5-Diamino-6-hydroxy-4-(5-phosphoribosylamino)-pyrimidine + H2O + H+ -> 5-Amino-6-(5-phosphoribosylamino)uracil + Ammonium  (cytosol)
   Genes: (A1W5_RS20515 and A1W5_RS20515) or (WP_000012245.1 or A1W5_RS06125)

15. GTP diphosphokinase (GTPDPK), EC 2.7.6.5
   ATP + GTP -> AMP + Guanosine 3-diphosphate 5-triphosphate + H+  (cytosol)
   Genes: A1W5_RS06650 or A1W5_RS01700 or WP_000226815.1

16. 5-Nucleotidase (dTMP) (NTD5_a), EC 3.1.3.35, 3.1.3.5, 3.1.3.89
   H2O + NMN -> phosphate + N-Ribosylnicotinamide  (cytosol)
   Genes: (A1W5_RS00155 or A1W5_RS00170 or A1W5_RS20190 or A1W5_RS00165) or A1W5_RS16920